A KEGG organism pathway
Organism: Paraflavitalea soli (Prokaryotes > Bacteria > Bacteroidota > Paraflavitalea) (part 1 of 3)
The steps and any description are KEGG's general ones. This genome's genes are matched to them by orthology.

Reaction sequence 1:
Step 1: Pyruvate <=> (S)-2-Acetolactate. (S)-2-Acetolactate + CO2 <=> 2 Pyruvate (R00226, EC 2.2.1.6). Catalysed by acetolactate synthase I/II/III large subunit: ilvB (D3H65_29035); acetolactate synthase I/III small subunit: ilvN (D3H65_29040).
Step 2: (S)-2-Acetolactate <=> 3-Hydroxy-3-methyl-2-oxobutanoic acid (R05071, EC 1.1.1.86). Catalysed by ketol-acid reductoisomerase: ilvC (D3H65_29045).
Step 3: 3-Hydroxy-3-methyl-2-oxobutanoic acid <=> (R)-2,3-Dihydroxy-3-methylbutanoate. (R)-2,3-Dihydroxy-3-methylbutanoate + NADP+ <=> 3-Hydroxy-3-methyl-2-oxobutanoic acid + NADPH + H+ (R04440, EC 1.1.1.86). Catalysed by ketol-acid reductoisomerase: ilvC.
  Alternative to steps 2-3: (S)-2-Acetolactate => (R)-2,3-Dihydroxy-3-methylbutanoate. (R)-2,3-Dihydroxy-3-methylbutanoate + NADP+ <=> (S)-2-Acetolactate + NADPH + H+ (R04439, EC 1.1.1.86). Catalysed by ketol-acid reductoisomerase: ilvC.
Step 4: (R)-2,3-Dihydroxy-3-methylbutanoate <=> 3-Methyl-2-oxobutanoic acid. (R)-2,3-Dihydroxy-3-methylbutanoate <=> 3-Methyl-2-oxobutanoic acid + H2O (R04441, EC 4.2.1.9). Catalysed by dihydroxy-acid dehydratase: ilvD (D3H65_29030).
Step 5: 3-Methyl-2-oxobutanoic acid <=> L-Valine. L-Valine + 2-Oxoglutarate <=> 3-Methyl-2-oxobutanoic acid + L-Glutamate (R01214, EC 2.6.1.42). Catalysed by branched-chain amino acid aminotransferase: D3H65_14705, D3H65_19340, D3H65_24655, ilvE (D3H65_29025), D3H65_29195.
Step 6: New starting compound: 2-Oxobutanoate <=> (S)-2-Aceto-2-hydroxybutanoate. Pyruvate + 2-Oxobutanoate <=> (S)-2-Aceto-2-hydroxybutanoate + CO2 (R08648, EC 2.2.1.6). Catalysed by acetolactate synthase I/II/III large subunit: ilvB; acetolactate synthase I/III small subunit: ilvN.
Step 7: (S)-2-Aceto-2-hydroxybutanoate <=> (R)-3-Hydroxy-3-methyl-2-oxopentanoate (R05069, EC 1.1.1.86). Catalysed by ketol-acid reductoisomerase: ilvC.
Step 8: (R)-3-Hydroxy-3-methyl-2-oxopentanoate <=> (R)-2,3-Dihydroxy-3-methylpentanoate. (R)-2,3-Dihydroxy-3-methylpentanoate + NADP+ <=> (R)-3-Hydroxy-3-methyl-2-oxopentanoate + NADPH + H+ (R05068, EC 1.1.1.86). Catalysed by ketol-acid reductoisomerase: ilvC.
Step 9: (R)-2,3-Dihydroxy-3-methylpentanoate <=> (S)-3-Methyl-2-oxopentanoic acid. (R)-2,3-Dihydroxy-3-methylpentanoate <=> (S)-3-Methyl-2-oxopentanoic acid + H2O (R05070, EC 4.2.1.9). Catalysed by dihydroxy-acid dehydratase: ilvD.
Step 10: (S)-3-Methyl-2-oxopentanoic acid <=> L-Isoleucine. L-Isoleucine + 2-Oxoglutarate <=> (S)-3-Methyl-2-oxopentanoic acid + L-Glutamate (R02199, EC 2.6.1.42). Catalysed by branched-chain amino acid aminotransferase: D3H65_14705, D3H65_19340, D3H65_24655, ilvE, D3H65_29195.

Reaction sequence 2:
Step 1: 5-Phospho-alpha-D-ribose 1-diphosphate <=> 1-(5-Phospho-D-ribosyl)-ATP. 1-(5-Phospho-D-ribosyl)-ATP + Diphosphate <=> ATP + 5-Phospho-alpha-D-ribose 1-diphosphate (R01071, EC 2.4.2.17). Catalysed by ATP phosphoribosyltransferase: D3H65_31940.
Step 2: 1-(5-Phospho-D-ribosyl)-ATP <=> Phosphoribosyl-AMP. 1-(5-Phospho-D-ribosyl)-ATP + H2O <=> Phosphoribosyl-AMP + Diphosphate (R04035, EC 3.6.1.31). Catalysed by phosphoribosyl-AMP cyclohydrolase / phosphoribosyl-ATP pyrophosphohydrolase: D3H65_32045.
Step 3: Phosphoribosyl-AMP <=> 5-(5-Phospho-D-ribosylaminoformimino)-1-(5-phosphoribosyl)-imidazole-4-carboxamide. Phosphoribosyl-AMP + H2O <=> 5-(5-Phospho-D-ribosylaminoformimino)-1-(5-phosphoribosyl)-imidazole-4-carboxamide (R04037, EC 3.5.4.19). Catalysed by phosphoribosyl-AMP cyclohydrolase / phosphoribosyl-ATP pyrophosphohydrolase: D3H65_32045.
Step 4: 5-(5-Phospho-D-ribosylaminoformimino)-1-(5-phosphoribosyl)-imidazole-4-carboxamide <=> N-(5'-Phospho-D-1'-ribulosylformimino)-5-amino-1-(5''-phospho-D-ribosyl)-4-imidazolecarboxamide (R04640, EC 5.3.1.16). Catalysed by phosphoribosylformimino-5-aminoimidazole carboxamide ribotide isomerase: hisA (D3H65_32030).
Step 5: N-(5'-Phospho-D-1'-ribulosylformimino)-5-amino-1-(5''-phospho-D-ribosyl)-4-imidazolecarboxamide <=> D-erythro-1-(Imidazol-4-yl)glycerol 3-phosphate. N-(5'-Phospho-D-1'-ribulosylformimino)-5-amino-1-(5''-phospho-D-ribosyl)-4-imidazolecarboxamide + L-Glutamine <=> D-erythro-1-(Imidazol-4-yl)glycerol 3-phosphate + 1-(5'-Phosphoribosyl)-5-amino-4-imidazolecarboxamide + L-Glutamate (R04558, EC 4.3.2.10). Catalysed by imidazole glycerol-phosphate synthase subunit HisF: hisF (D3H65_32035); imidazole glycerol-phosphate synthase subunit HisH: hisH (D3H65_32025).
Step 6: D-erythro-1-(Imidazol-4-yl)glycerol 3-phosphate <=> 3-(Imidazol-4-yl)-2-oxopropyl phosphate. D-erythro-1-(Imidazol-4-yl)glycerol 3-phosphate <=> 3-(Imidazol-4-yl)-2-oxopropyl phosphate + H2O (R03457, EC 4.2.1.19). Catalysed by imidazoleglycerol-phosphate dehydratase / histidinol-phosphatase: hisB (D3H65_31970).
Step 7: 3-(Imidazol-4-yl)-2-oxopropyl phosphate <=> L-Histidinol phosphate. L-Histidinol phosphate + 2-Oxoglutarate <=> 3-(Imidazol-4-yl)-2-oxopropyl phosphate + L-Glutamate (R03243, EC 2.6.1.9). Catalysed by histidinol-phosphate aminotransferase: D3H65_12460, D3H65_31165, hisC (D3H65_31950).
Step 8: L-Histidinol phosphate <=> L-Histidinol. L-Histidinol phosphate + H2O <=> L-Histidinol + Orthophosphate (R03013, EC 3.1.3.15). Catalysed by imidazoleglycerol-phosphate dehydratase / histidinol-phosphatase: hisB.
Step 9: L-Histidinol <=> L-Histidinal. L-Histidinol + NAD+ <=> L-Histidinal + NADH + H+ (R03012, EC 1.1.1.23). Catalysed by histidinol dehydrogenase: hisD (D3H65_31945).
Step 10: L-Histidinal <=> L-Histidine. L-Histidinal + H2O + NAD+ <=> L-Histidine + NADH + H+ (R01163, EC 1.1.1.23). Catalysed by histidinol dehydrogenase: hisD.

Reaction sequence 3:
Step 1: L-Glutamate <=> L-Glutamyl-tRNA(Glu). tRNA(Glu) + L-Glutamate + ATP <=> L-Glutamyl-tRNA(Glu) + Diphosphate + AMP (R05578, EC 6.1.1.17). Catalysed by glutamyl-tRNA synthetase: D3H65_15650, D3H65_26610.
Step 2: L-Glutamyl-tRNA(Glu) <=> (S)-4-Amino-5-oxopentanoate. L-Glutamyl-tRNA(Glu) + NADPH + H+ <=> (S)-4-Amino-5-oxopentanoate + tRNA(Glu) + NADP+ (R04109, EC 1.2.1.70). Catalysed by glutamyl-tRNA reductase: hemA (D3H65_25495).
Step 3: (S)-4-Amino-5-oxopentanoate <=> 5-Aminolevulinate. 5-Aminolevulinate <=> (S)-4-Amino-5-oxopentanoate (R02272, EC 5.4.3.8). Catalysed by glutamate-1-semialdehyde 2,1-aminomutase: hemL (D3H65_25460).
Step 4: 5-Aminolevulinate <=> Porphobilinogen. 2 5-Aminolevulinate <=> Porphobilinogen + 2 H2O (R00036, EC 4.2.1.24). Catalysed by porphobilinogen synthase: D3H65_25465.
Step 5: Porphobilinogen <=> Hydroxymethylbilane. 4 Porphobilinogen + H2O <=> Hydroxymethylbilane + 4 Ammonia (R00084, EC 2.5.1.61). Catalysed by hydroxymethylbilane synthase: D3H65_25490.
Step 6: Hydroxymethylbilane <=> Uroporphyrinogen III. Hydroxymethylbilane <=> Uroporphyrinogen III + H2O (R03165, EC 4.2.1.75). Catalysed by uroporphyrinogen-III synthase: D3H65_25485, D3H65_26100.
Step 7: Uroporphyrinogen III <=> Coproporphyrinogen III. Uroporphyrinogen III <=> Coproporphyrinogen III + 4 CO2 (R03197, EC 4.1.1.37). Catalysed by uroporphyrinogen decarboxylase: hemE (D3H65_25480).
Step 8: Coproporphyrinogen III <=> Protoporphyrinogen IX. Coproporphyrinogen III + Oxygen <=> Protoporphyrinogen IX + 2 CO2 + 2 H2O (R03220, EC 1.3.3.3). Catalysed by coproporphyrinogen III oxidase: D3H65_25470.
Step 9: Protoporphyrinogen IX => Protoporphyrin. Protoporphyrinogen IX + 3 Acceptor <=> Protoporphyrin + 3 Reduced acceptor (R12605, EC 1.3.99.-). Catalysed by protoporphyrinogen IX oxidase: D3H65_25505.
Step 10: Protoporphyrin <=> Heme. Protoporphyrin + Fe2+ <=> Heme + 2 H+ (R00310, EC 4.98.1.1). Catalysed by protoporphyrin/coproporphyrin ferrochelatase: D3H65_25500.

Reaction sequence 4:
Step 1: D-Glyceraldehyde 3-phosphate + Pyruvate <=> 1-Deoxy-D-xylulose 5-phosphate. Pyruvate + D-Glyceraldehyde 3-phosphate <=> 1-Deoxy-D-xylulose 5-phosphate + CO2 (R05636, EC 2.2.1.7). Catalysed by 1-deoxy-D-xylulose-5-phosphate synthase: D3H65_25610.
Step 2: 1-Deoxy-D-xylulose 5-phosphate <=> 2-C-Methyl-D-erythritol 4-phosphate. 2-C-Methyl-D-erythritol 4-phosphate + NADP+ <=> 1-Deoxy-D-xylulose 5-phosphate + NADPH + H+ (R05688, EC 1.1.1.267). Catalysed by 1-deoxy-D-xylulose-5-phosphate reductoisomerase: D3H65_32345.
Step 3: 2-C-Methyl-D-erythritol 4-phosphate <=> 4-(Cytidine 5'-diphospho)-2-C-methyl-D-erythritol. 2-C-Methyl-D-erythritol 4-phosphate + CTP <=> 4-(Cytidine 5'-diphospho)-2-C-methyl-D-erythritol + Diphosphate (R05633, EC 2.7.7.60). Catalysed by 2-C-methyl-D-erythritol 4-phosphate cytidylyltransferase: D3H65_14870.
Step 4: 4-(Cytidine 5'-diphospho)-2-C-methyl-D-erythritol <=> 2-Phospho-4-(cytidine 5'-diphospho)-2-C-methyl-D-erythritol. 4-(Cytidine 5'-diphospho)-2-C-methyl-D-erythritol + ATP <=> 2-Phospho-4-(cytidine 5'-diphospho)-2-C-methyl-D-erythritol + ADP (R05634, EC 2.7.1.148). Catalysed by 4-diphosphocytidyl-2-C-methyl-D-erythritol kinase: D3H65_01870.
Step 5: 2-Phospho-4-(cytidine 5'-diphospho)-2-C-methyl-D-erythritol <=> 2-C-Methyl-D-erythritol 2,4-cyclodiphosphate. 2-Phospho-4-(cytidine 5'-diphospho)-2-C-methyl-D-erythritol <=> 2-C-Methyl-D-erythritol 2,4-cyclodiphosphate + CMP (R05637, EC 4.6.1.12). Catalysed by 2-C-methyl-D-erythritol 2,4-cyclodiphosphate synthase: D3H65_19880.
Step 6: 2-C-Methyl-D-erythritol 2,4-cyclodiphosphate <=> 1-Hydroxy-2-methyl-2-butenyl 4-diphosphate. 2-C-Methyl-D-erythritol 2,4-cyclodiphosphate + 2 Reduced ferredoxin <=> 1-Hydroxy-2-methyl-2-butenyl 4-diphosphate + H2O + 2 Oxidized ferredoxin (R08689, EC 1.17.7.1). Catalysed by (E)-4-hydroxy-3-methylbut-2-enyl-diphosphate synthase: ispG (D3H65_25030). Alternatively: 1-Hydroxy-2-methyl-2-butenyl 4-diphosphate + H2O + Oxidized flavodoxin <=> 2-C-Methyl-D-erythritol 2,4-cyclodiphosphate + Reduced flavodoxin (R10859, EC 1.17.7.3). Catalysed by (E)-4-hydroxy-3-methylbut-2-enyl-diphosphate synthase: ispG.
Step 7: 1-Hydroxy-2-methyl-2-butenyl 4-diphosphate <=> Isopentenyl diphosphate. 1-Hydroxy-2-methyl-2-butenyl 4-diphosphate + 2 Reduced ferredoxin + 2 H+ <=> Isopentenyl diphosphate + 2 Oxidized ferredoxin + H2O (R05884, EC 1.17.7.4). Catalysed by 4-hydroxy-3-methylbut-2-en-1-yl diphosphate reductase: D3H65_15150.
Step 8: Isopentenyl diphosphate <=> Dimethylallyl diphosphate (R01123, EC 5.3.3.2). Catalysed by isopentenyl-diphosphate Delta-isomerase: D3H65_25860.

Reaction sequence 5:
Step 1: L-Aspartate <=> 4-Phospho-L-aspartate. ATP + L-Aspartate <=> ADP + 4-Phospho-L-aspartate (R00480, EC 2.7.2.4). Catalysed by aspartate kinase: D3H65_11375, D3H65_16535; bifunctional aspartokinase / homoserine dehydrogenase 1: D3H65_29100.
Step 2: 4-Phospho-L-aspartate <=> L-Aspartate 4-semialdehyde. L-Aspartate 4-semialdehyde + Orthophosphate + NADP+ <=> 4-Phospho-L-aspartate + NADPH + H+ (R02291, EC 1.2.1.11). Catalysed by aspartate-semialdehyde dehydrogenase: D3H65_24295.
Step 3: L-Aspartate 4-semialdehyde <=> (2S,4S)-4-Hydroxy-2,3,4,5-tetrahydrodipicolinate. L-Aspartate 4-semialdehyde + Pyruvate <=> (2S,4S)-4-Hydroxy-2,3,4,5-tetrahydrodipicolinate + H2O (R10147, EC 4.3.3.7). Catalysed by 4-hydroxy-tetrahydrodipicolinate synthase: D3H65_16070.
Step 4: (2S,4S)-4-Hydroxy-2,3,4,5-tetrahydrodipicolinate <=> 2,3,4,5-Tetrahydrodipicolinate. 2,3,4,5-Tetrahydrodipicolinate + NAD+ + H2O <=> (2S,4S)-4-Hydroxy-2,3,4,5-tetrahydrodipicolinate + NADH + H+ (R04198, EC 1.17.1.8). Catalysed by 4-hydroxy-tetrahydrodipicolinate reductase: dapB (D3H65_17795). Alternatively: 2,3,4,5-Tetrahydrodipicolinate + NADP+ + H2O <=> (2S,4S)-4-Hydroxy-2,3,4,5-tetrahydrodipicolinate + NADPH + H+ (R04199, EC 1.17.1.8). Catalysed by 4-hydroxy-tetrahydrodipicolinate reductase: dapB.
Step 5: 2,3,4,5-Tetrahydrodipicolinate <=> LL-2,6-Diaminoheptanedioate. LL-2,6-Diaminoheptanedioate + 2-Oxoglutarate <=> 2,3,4,5-Tetrahydrodipicolinate + L-Glutamate + H2O (R07613, EC 2.6.1.83). Catalysed by LL-diaminopimelate aminotransferase: D3H65_31000.
Step 6: LL-2,6-Diaminoheptanedioate <=> meso-2,6-Diaminoheptanedioate (R02735, EC 5.1.1.7). Catalysed by diaminopimelate epimerase: D3H65_01295.
Step 7: meso-2,6-Diaminoheptanedioate <=> L-Lysine. meso-2,6-Diaminoheptanedioate <=> L-Lysine + CO2 (R00451, EC 4.1.1.20). Catalysed by diaminopimelate decarboxylase: lysA (D3H65_18820).

Reaction sequence 6:
Step 1: L-Glutamyl-tRNA(Glu) <=> (S)-4-Amino-5-oxopentanoate. Reaction R04109 (hemA), as in step 2 of reaction sequence 3.
Step 2: (S)-4-Amino-5-oxopentanoate <=> 5-Aminolevulinate. Reaction R02272 (hemL), as in step 3 of reaction sequence 3.
Step 3: 5-Aminolevulinate <=> Porphobilinogen. Reaction R00036 (D3H65_25465), as in step 4 of reaction sequence 3.
Step 4: Porphobilinogen <=> Hydroxymethylbilane. Reaction R00084 (D3H65_25490), as in step 5 of reaction sequence 3.
Step 5: Hydroxymethylbilane <=> Uroporphyrinogen III. Reaction R03165 (D3H65_25485, D3H65_26100), as in step 6 of reaction sequence 3.
Step 6: Uroporphyrinogen III <=> Precorrin 2. 2 S-Adenosyl-L-methionine + Uroporphyrinogen III <=> 2 S-Adenosyl-L-homocysteine + Precorrin 2 (R03194, EC 2.1.1.107). Catalysed by uroporphyrin-III C-methyltransferase / precorrin-2 dehydrogenase / sirohydrochlorin ferrochelatase: cobA (D3H65_19945); uroporphyrin-III C-methyltransferase: cobA (D3H65_04745).
Step 7: Precorrin 2 <=> Sirohydrochlorin. Precorrin 2 + NAD+ <=> Sirohydrochlorin + NADH + H+ (R03947, EC 1.3.1.76). Catalysed by uroporphyrin-III C-methyltransferase / precorrin-2 dehydrogenase / sirohydrochlorin ferrochelatase: cobA.
Step 8: Sirohydrochlorin <=> Siroheme. Siroheme + 2 H+ <=> Fe2+ + Sirohydrochlorin (R02864, EC 4.99.1.4). Catalysed by uroporphyrin-III C-methyltransferase / precorrin-2 dehydrogenase / sirohydrochlorin ferrochelatase: cobA.

Reaction sequence 7:
Step 1: Chorismate <=> Anthranilate. Chorismate + Ammonia <=> Anthranilate + Pyruvate + H2O (R00985, EC 4.1.3.27). Catalysed by anthranilate synthase component I: D3H65_31985; anthranilate synthase component II: D3H65_31990. Alternatively: Chorismate + L-Glutamine <=> Anthranilate + Pyruvate + L-Glutamate (R00986, EC 4.1.3.27). Catalysed by anthranilate synthase component I: D3H65_31985; anthranilate synthase component II: D3H65_31990.
Step 2: Anthranilate <=> N-(5-Phospho-D-ribosyl)anthranilate. N-(5-Phospho-D-ribosyl)anthranilate + Diphosphate <=> Anthranilate + 5-Phospho-alpha-D-ribose 1-diphosphate (R01073, EC 2.4.2.18). Catalysed by anthranilate phosphoribosyltransferase: trpD (D3H65_31995).
Step 3: N-(5-Phospho-D-ribosyl)anthranilate <=> 1-(2-Carboxyphenylamino)-1-deoxy-D-ribulose 5-phosphate (R03509, EC 5.3.1.24). Catalysed by phosphoribosylanthranilate isomerase: D3H65_32005.
Step 4: 1-(2-Carboxyphenylamino)-1-deoxy-D-ribulose 5-phosphate <=> Indoleglycerol phosphate. 1-(2-Carboxyphenylamino)-1-deoxy-D-ribulose 5-phosphate <=> Indoleglycerol phosphate + CO2 + H2O (R03508, EC 4.1.1.48). Catalysed by indole-3-glycerol phosphate synthase: trpC (D3H65_32000).
Step 5: Indoleglycerol phosphate <=> L-Tryptophan. L-Serine + Indoleglycerol phosphate <=> L-Tryptophan + D-Glyceraldehyde 3-phosphate + H2O (R02722, EC 4.2.1.20). Catalysed by tryptophan synthase alpha chain: D3H65_32020; tryptophan synthase beta chain: trpB (D3H65_32015).

Reaction sequence 8:
Step 1: L-Aspartate <=> 4-Phospho-L-aspartate. Reaction R00480 (D3H65_11375, D3H65_16535, D3H65_29100), as in step 1 of reaction sequence 5.
Step 2: 4-Phospho-L-aspartate <=> L-Aspartate 4-semialdehyde. Reaction R02291 (D3H65_24295), as in step 2 of reaction sequence 5.
Step 3: L-Aspartate 4-semialdehyde <=> L-Homoserine. L-Homoserine + NAD+ <=> L-Aspartate 4-semialdehyde + NADH + H+ (R01773, EC 1.1.1.3). Catalysed by homoserine dehydrogenase: D3H65_29115; bifunctional aspartokinase / homoserine dehydrogenase 1: D3H65_29100. Alternatively: L-Homoserine + NADP+ <=> L-Aspartate 4-semialdehyde + NADPH + H+ (R01775, EC 1.1.1.3). Catalysed by homoserine dehydrogenase: D3H65_29115; bifunctional aspartokinase / homoserine dehydrogenase 1: D3H65_29100.
Step 4: L-Homoserine <=> O-Phospho-L-homoserine. ATP + L-Homoserine <=> ADP + O-Phospho-L-homoserine (R01771, EC 2.7.1.39). Catalysed by homoserine kinase: D3H65_29105.
Step 5: O-Phospho-L-homoserine <=> L-Threonine. O-Phospho-L-homoserine + H2O <=> L-Threonine + Orthophosphate (R01466, EC 4.2.3.1). Catalysed by threonine synthase: D3H65_29110, D3H65_31905.

Reaction sequence 9 (genes listed for only part of it):
Step 1: Geranylgeranyl diphosphate <=> Prephytoene diphosphate. 2 Geranylgeranyl diphosphate <=> Diphosphate + Prephytoene diphosphate (R02065, EC 2.5.1.32). Catalysed by 15-cis-phytoene synthase: D3H65_20265, D3H65_25855.
Step 2: Prephytoene diphosphate <=> 15-cis-Phytoene. Prephytoene diphosphate <=> Diphosphate + 15-cis-Phytoene (R04218, EC 2.5.1.32). Catalysed by 15-cis-phytoene synthase: D3H65_20265, D3H65_25855.
Step 3: 15-cis-Phytoene <=> 15,9'-dicis-Phytofluene. Reaction R09653. No gene is listed for this step.
Step 4: 15,9'-dicis-Phytofluene <=> 9,15,9'-tricis-zeta-Carotene. Reaction R09654. No gene is listed for this step.
Step 5: 9,15,9'-tricis-zeta-Carotene <=> 9,9'-dicis-zeta-Carotene. Reaction R09655. No gene is listed for this step.
Step 6: 9,9'-dicis-zeta-Carotene <=> 7,9,9'-tricis-Neurosporene. Reaction R09656. No gene is listed for this step.
Step 7: 7,9,9'-tricis-Neurosporene <=> 7,9,7',9'-tetracis-Lycopene. Reaction R09658. No gene is listed for this step.
Step 8: 7,9,7',9'-tetracis-Lycopene <=> Lycopene. Reaction R07512. No gene is listed for this step.
Step 9: From the product of step 2: 15-cis-Phytoene <=> all-trans-Phytofluene. 15-cis-Phytoene + Acceptor <=> all-trans-Phytofluene + Reduced acceptor (R09692, EC 1.3.99.28, 1.3.99.29, 1.3.99.31). Catalysed by phytoene desaturase: crtI (D3H65_20270), crtI (D3H65_25850).
Step 10: all-trans-Phytofluene <=> all-trans-zeta-Carotene. all-trans-Phytofluene + Acceptor <=> all-trans-zeta-Carotene + Reduced acceptor (R04787, EC 1.3.99.28, 1.3.99.29, 1.3.99.31). Catalysed by phytoene desaturase: crtI.
Step 11: all-trans-zeta-Carotene <=> all-trans-Neurosporene. all-trans-zeta-Carotene + Reduced acceptor + Oxygen <=> all-trans-Neurosporene + 2 H2O + Acceptor (R04798, EC 1.3.99.26, 1.3.99.28, 1.3.99.31). Catalysed by phytoene desaturase: crtI.
Step 12: all-trans-Neurosporene <=> Lycopene. all-trans-Neurosporene + Reduced acceptor + Oxygen <=> Lycopene + Acceptor + 2 H2O (R04800, EC 1.3.99.26, 1.3.99.31). Catalysed by phytoene desaturase: crtI.

Reaction sequence 10:
Step 1: D-Glucose 1-phosphate <=> ADP-glucose. ATP + D-Glucose 1-phosphate <=> Diphosphate + ADP-glucose (R00948, EC 2.7.7.27). Catalysed by glucose-1-phosphate adenylyltransferase: D3H65_10995.
Step 2: ADP-glucose <=> Amylose. ADP-glucose + Amylose <=> ADP + Amylose (R02421, EC 2.4.1.21). Catalysed by starch synthase: D3H65_03260, D3H65_11000.
Step 3: Amylose <=> Starch (R02110, EC 2.4.1.18). Catalysed by 1,4-alpha-glucan branching enzyme: glgB (D3H65_10925).
Step 4: Starch <=> Maltodextrin. Starch + n H2O <=> (n+1) Maltodextrin (R11261, EC 3.2.1.68). Catalysed by isoamylase: glgX (D3H65_01465).
Step 5: Maltodextrin <=> 1-alpha-D-[(1->4)-alpha-D-Glucosyl](n-1)-alpha-D-glucopyranoside (R01824, EC 5.4.99.15). Catalysed by (1->4)-alpha-D-glucan 1-alpha-D-glucosylmutase: treY (D3H65_01445).
Step 6: 1-alpha-D-[(1->4)-alpha-D-Glucosyl](n-1)-alpha-D-glucopyranoside <=> alpha,alpha-Trehalose. 1-alpha-D-[(1->4)-alpha-D-Glucosyl](n-1)-alpha-D-glucopyranoside + H2O <=> alpha,alpha-Trehalose + Maltodextrin (R11256, EC 3.2.1.141). Catalysed by maltooligosyltrehalose trehalohydrolase: treZ (D3H65_01440).

Reaction sequence 11:
Step 1: L-Valine <=> 3-Methyl-2-oxobutanoic acid. Reaction R01214 (D3H65_14705, D3H65_19340, D3H65_24655, ilvE, D3H65_29195), as in step 5 of reaction sequence 1.
Step 2: 3-Methyl-2-oxobutanoic acid <=> 2-Dehydropantoate. 5,10-Methylenetetrahydrofolate + 3-Methyl-2-oxobutanoic acid + H2O <=> Tetrahydrofolate + 2-Dehydropantoate (R01226, EC 2.1.2.11). Catalysed by 3-methyl-2-oxobutanoate hydroxymethyltransferase: panB (D3H65_12415).
Step 3: 2-Dehydropantoate <=> (R)-Pantoate. (R)-Pantoate + NADP+ <=> 2-Dehydropantoate + NADPH + H+ (R02472, EC 1.1.1.169). Catalysed by 2-dehydropantoate 2-reductase: D3H65_06065.
Step 4: New starting compound: L-Aspartate <=> beta-Alanine. L-Aspartate <=> beta-Alanine + CO2 (R00489, EC 4.1.1.11). Catalysed by aspartate 1-decarboxylase: D3H65_03250.
Step 5: (R)-Pantoate + beta-Alanine <=> Pantothenate. ATP + (R)-Pantoate + beta-Alanine <=> AMP + Diphosphate + Pantothenate (R02473, EC 6.3.2.1). Catalysed by pantoate--beta-alanine ligase: D3H65_03255.

Reaction sequence 12:
Step 1: 3-Methyl-2-oxobutanoic acid + Acetyl-CoA <=> alpha-Isopropylmalate. alpha-Isopropylmalate + CoA <=> Acetyl-CoA + 3-Methyl-2-oxobutanoic acid + H2O (R01213, EC 2.3.3.13). Catalysed by 2-isopropylmalate synthase: D3H65_29005.
Step 2: alpha-Isopropylmalate <=> (2R,3S)-3-Isopropylmalate. alpha-Isopropylmalate <=> 2-Isopropylmaleate + H2O (R03968, EC 4.2.1.33). Catalysed by 3-isopropylmalate/(R)-2-methylmalate dehydratase large subunit: leuC (D3H65_10230), leuC (D3H65_29010); 3-isopropylmalate/(R)-2-methylmalate dehydratase small subunit: leuD (D3H65_10225), leuD (D3H65_29015). Then: (2R,3S)-3-Isopropylmalate <=> 2-Isopropylmaleate + H2O (R04001, EC 4.2.1.33). Catalysed by 3-isopropylmalate/(R)-2-methylmalate dehydratase large subunit: leuC; 3-isopropylmalate/(R)-2-methylmalate dehydratase small subunit: leuD.
Step 3: (2R,3S)-3-Isopropylmalate => 4-Methyl-2-oxopentanoate. (2R,3S)-3-Isopropylmalate + NAD+ <=> (2S)-2-Isopropyl-3-oxosuccinate + NADH + H+ (R04426, EC 1.1.1.85). Catalysed by 3-isopropylmalate dehydrogenase: leuB (D3H65_10215), leuB (D3H65_29020). Then: 4-Methyl-2-oxopentanoate + CO2 <=> (2S)-2-Isopropyl-3-oxosuccinate (R01652). Non-enzymatic.

Reaction sequence 13:
Step 1: D-Glucose 1-phosphate <=> dTDP-glucose. dTTP + D-Glucose 1-phosphate <=> Diphosphate + dTDP-glucose (R02328, EC 2.7.7.24). Catalysed by glucose-1-phosphate thymidylyltransferase: rfbA (D3H65_26270), D3H65_28755.
Step 2: dTDP-glucose <=> dTDP-4-oxo-6-deoxy-D-glucose. dTDP-glucose <=> dTDP-4-oxo-6-deoxy-D-glucose + H2O (R06513, EC 4.2.1.46). Catalysed by dTDP-glucose 4,6-dehydratase: rfbB (D3H65_16385), D3H65_16395.
Step 3: dTDP-4-oxo-6-deoxy-D-glucose <=> dTDP-4-dehydro-beta-L-rhamnose (R06514, EC 5.1.3.13). Catalysed by dTDP-4-dehydrorhamnose 3,5-epimerase: rfbC (D3H65_16380).
Step 4: dTDP-4-dehydro-beta-L-rhamnose <=> dTDP-L-rhamnose. dTDP-L-rhamnose + NADP+ <=> dTDP-4-dehydro-beta-L-rhamnose + NADPH + H+ (R02777, EC 1.1.1.133). Catalysed by dTDP-4-dehydrorhamnose reductase: D3H65_02910, rfbD (D3H65_16375).

Reaction sequence 14:
Step 1: Lycopene <=> gamma-Carotene (R05341, EC 5.5.1.19). Catalysed by lycopene beta-cyclase: D3H65_25870.
Step 2: gamma-Carotene <=> beta-Carotene (R03824, EC 5.5.1.19). Catalysed by lycopene beta-cyclase: D3H65_25870.
Step 3: beta-Carotene <=> beta-Cryptoxanthin. beta-Carotene + 2 Reduced ferredoxin + H+ + Oxygen <=> beta-Cryptoxanthin + 2 Oxidized ferredoxin + H2O (R07558, EC 1.14.15.24). Catalysed by beta-carotene 3-hydroxylase: D3H65_25865.
Step 4: beta-Cryptoxanthin <=> Zeaxanthin. beta-Cryptoxanthin + 2 Reduced ferredoxin + H+ + Oxygen <=> Zeaxanthin + 2 Oxidized ferredoxin + H2O (R07559, EC 1.14.15.24). Catalysed by beta-carotene 3-hydroxylase: D3H65_25865.

Reaction sequence 15:
Step 1: Dimethylallyl diphosphate + Isopentenyl diphosphate <=> Geranyl diphosphate. Dimethylallyl diphosphate + Isopentenyl diphosphate <=> Diphosphate + Geranyl diphosphate (R01658, EC 2.5.1.1). Catalysed by geranylgeranyl diphosphate synthase, type II: D3H65_13680.
Step 2: Geranyl diphosphate + Isopentenyl diphosphate <=> trans,trans-Farnesyl diphosphate. Geranyl diphosphate + Isopentenyl diphosphate <=> Diphosphate + trans,trans-Farnesyl diphosphate (R02003, EC 2.5.1.10). Catalysed by geranylgeranyl diphosphate synthase, type II: D3H65_13680.
Step 3: trans,trans-Farnesyl diphosphate + Isopentenyl diphosphate <=> Geranylgeranyl diphosphate. trans,trans-Farnesyl diphosphate + Isopentenyl diphosphate <=> Diphosphate + Geranylgeranyl diphosphate (R02061, EC 2.5.1.29). Catalysed by geranylgeranyl diphosphate synthase, type II: D3H65_13680.

Reaction sequence 16 (genes listed for only part of it):
Step 1: GTP <=> 2,5-Diamino-6-(5-phospho-D-ribosylamino)pyrimidin-4(3H)-one. GTP + 4 H2O <=> Formate + 2,5-Diamino-6-(5-phospho-D-ribosylamino)pyrimidin-4(3H)-one + 2 Orthophosphate (R00425, EC 3.5.4.25). Catalysed by 3,4-dihydroxy 2-butanone 4-phosphate synthase / GTP cyclohydrolase II: D3H65_31830.
Step 2: 2,5-Diamino-6-(5-phospho-D-ribosylamino)pyrimidin-4(3H)-one <=> 5-Amino-6-(5'-phosphoribosylamino)uracil. 2,5-Diamino-6-(5-phospho-D-ribosylamino)pyrimidin-4(3H)-one + H2O <=> 5-Amino-6-(5'-phosphoribosylamino)uracil + Ammonia (R03459, EC 3.5.4.26). Catalysed by diaminohydroxyphosphoribosylaminopyrimidine deaminase / 5-amino-6-(5-phosphoribosylamino)uracil reductase: ribD (D3H65_30570).
Step 3: 5-Amino-6-(5'-phosphoribosylamino)uracil <=> 5-Amino-6-(5'-phospho-D-ribitylamino)uracil. 5-Amino-6-(5'-phospho-D-ribitylamino)uracil + NADP+ <=> 5-Amino-6-(5'-phosphoribosylamino)uracil + NADPH + H+ (R03458, EC 1.1.1.193). Catalysed by diaminohydroxyphosphoribosylaminopyrimidine deaminase / 5-amino-6-(5-phosphoribosylamino)uracil reductase: ribD.
Step 4: 5-Amino-6-(5'-phospho-D-ribitylamino)uracil <=> 5-Amino-6-(1-D-ribitylamino)uracil. Reaction R07280. No gene is listed for this step.
Step 5: New starting compound: D-Ribulose 5-phosphate <=> L-3,4-Dihydroxybutan-2-one 4-phosphate. D-Ribulose 5-phosphate <=> L-3,4-Dihydroxybutan-2-one 4-phosphate + Formate (R07281, EC 4.1.99.12). Catalysed by 3,4-dihydroxy 2-butanone 4-phosphate synthase / GTP cyclohydrolase II: D3H65_31830.
Step 6: 5-Amino-6-(1-D-ribitylamino)uracil + L-3,4-Dihydroxybutan-2-one 4-phosphate <=> 6,7-Dimethyl-8-(D-ribityl)lumazine. 5-Amino-6-(1-D-ribitylamino)uracil + L-3,4-Dihydroxybutan-2-one 4-phosphate <=> 6,7-Dimethyl-8-(D-ribityl)lumazine + 2 H2O + Orthophosphate (R04457, EC 2.5.1.78). Catalysed by 6,7-dimethyl-8-ribityllumazine synthase: D3H65_10905.
Step 7: 6,7-Dimethyl-8-(D-ribityl)lumazine <=> Riboflavin. 2 6,7-Dimethyl-8-(D-ribityl)lumazine <=> Riboflavin + 5-Amino-6-(1-D-ribitylamino)uracil (R00066, EC 2.5.1.9). Catalysed by riboflavin synthase: D3H65_16230.

This pathway is Biosynthesis of secondary metabolites - Paraflavitalea soli.
KEGG pathway pseg01110
Class: Pathway map
